Reactions with no subsystem in Thermomonospora curvata (strain ATCC 19995 / DSM 43183 / JCM 3096 / NCIMB 10081) (part 3 of 5)
Subsystem of Path2Models BMID000000141513, a genome-scale metabolic model of Thermomonospora curvata (strain ATCC 19995 / DSM 43183 / JCM 3096 / NCIMB 10081). It holds 707 reactions and 615 genes.

- citrate + a [citrate-lyase] (acetyl form) <=> a [citrate-lyase] (citryl form) + acetate in the intracellular. MNXR20229_i (EC 2.8.3.10), encoded by MetaCyc_GHHD_1212_MONOMER.
- acetate + ATP + a [citrate-lyase] (thiol form) <=> diphosphate(3-) + AMP + a [citrate-lyase] (acetyl form) in the intracellular. MNXR20224_i (EC 6.2.1.22), no gene assigned.
- S-acetylphosphopantotheine(2-) + a [citrate-lyase] (thiol form) <=> D-pantetheine 4'-phosphate + a [citrate-lyase] (acetyl form) in the intracellular. MNXR19391_i (EC 2.3.1.49), no gene assigned.
- 6 H2O + a [citrate-lyase] (acetyl form) <=> 6 acetate + a [citrate-lyase] (thiol form) in the intracellular. MNXR20227_i (EC 3.1.2.16), no gene assigned.
- H(+) + acetate + L-methionine zwitterion <=> methanethiol + O-acetyl-L-homoserine zwitterion in the intracellular. O-acetyl-L-homoserine:methanethiol 3-amino-3-carboxypropyltransferase (EC 2.5.1.49, 4.2.99.10), encoded by MetaCyc_GHHD_2339_MONOMER or MetaCyc_GHHD_3626_MONOMER or MetaCyc_GHHD_1481_MONOMER.
- 1-methylthio-xylulose 5-phosphate: C6H11O7PS + 2 H(+) <=> 1-deoxy-D-xylulose 5-phosphate(2-) + methanethiol in the intracellular. RXN-14007, no gene assigned.
- 4-methyl-5-(2-phosphonatooxyethyl)thiazole(2-) <=> C15815 + 1-deoxy-D-xylulose 5-phosphate(2-) + L-tyrosine zwitterion in the intracellular. R07464, encoded by Tcur_3035.
- 2-iminoacetate + C15815 + L-tyrosine zwitterion <=> 4-methyl-5-(2-phosphonatooxyethyl)thiazole(2-) in the intracellular. R07465, encoded by Tcur_3035.
- 5,6,7,8-tetrahydrobiopterin + dioxygen + L-phenylalanine <=> 4a-hydroxytetrahydrobiopterin + L-tyrosine zwitterion in the intracellular. L-phenylalanine,tetrahydrobiopterin:oxygen oxidoreductase(4-hydroxylating) (EC 1.14.16.1), encoded by MetaCyc_GHHD_3778_MONOMER.
- 2'-deoxyribonucleoside triphosphate + DNA <=> diphosphate(3-) + DNA in the intracellular. Deoxynucleoside triphosphate:DNA deoxynucleotidyltransferase (EC 2.7.7.31, 2.7.7.49, 2.7.7.7), encoded by MetaCyc_GHHD_1551_MONOMER or MetaCyc_GHHD_2957_MONOMER or MetaCyc_GHHD_3321_MONOMER or MetaCyc_GHHD_2_MONOMER or MetaCyc_GHHD_2905_MONOMER or MetaCyc_GHHD_2994_MONOMER or MetaCyc_GHHD_3122_MONOMER or MetaCyc_GHHD_4614_MONOMER or MetaCyc_GHHD_4999_MONOMER.
- H2O + DNA <=> a double stranded DNA with 5'-terminal phosphate in the intracellular. MNXR61646_i (EC 3.1.21.4, 3.1.21.5), encoded by MetaCyc_GHHD_4938_MONOMER.
- DNA + NAD(+) + (deoxynucleotides)(m) <=> AMP + beta-nicotinamide D-ribonucleotide + (deoxynucleotides)(m) in the intracellular. MNXR61938_i (EC 6.5.1.2), encoded by MetaCyc_GHHD_3624_MONOMER.
- DNA + an alkylated nucleobase <=> an alkylated DNA + H2O in the intracellular. MNXR61738_i (EC 3.2.2.21), encoded by MetaCyc_GHHD_2203_MONOMER.
- DNA + 2,6-diamino-5-formamido-4-hydroxypyrimidine <=> a DNA containing ring-opened 7-methylguanine + H2O in the intracellular. MNXR36914_i (EC 3.2.2.23), encoded by MetaCyc_GHHD_3488_MONOMER.
- H2O + a RNA-DNA hybrid <=> DNA + a nucleoside monophosphate in the intracellular. MNXR61655_i (EC 3.1.26.4), encoded by MetaCyc_GHHD_28_MONOMER or MetaCyc_GHHD_1622_MONOMER or MetaCyc_GHHD_3473_MONOMER.
- a tRNA precursor with a 5' extension and a short 3' extension <=> a tRNA precursor with a 5' extension + a nucleoside monophosphate in the intracellular. MNXR38001_i (EC 3.1.13.5), no gene assigned.
- a tRNA precursor with a 5' extension <=> a single-stranded RNA + an uncharged tRNA in the intracellular. MNXR24308_i (EC 3.1.26.5), no gene assigned.
- a tRNA precursor with a 5' extension and a short 3' extension <=> a single-stranded RNA + a tRNA precursor with a short 3' extension in the intracellular. MNXR19665_i (EC 3.1.26.5), encoded by MetaCyc_GHHD_5060_MONOMER.
- RNase III mRNA processing substrate <=> RNase III processing product mRNA + 2 a single-stranded RNA in the intracellular. MNXR19663_i (EC 3.1.26.3), encoded by MetaCyc_GHHD_3489_MONOMER.
- a tRNA precursor with a short 3' extension <=> an uncharged tRNA + a nucleoside monophosphate in the intracellular. MNXR38002_i (EC 3.1.13.5), no gene assigned.
- ribonucleoside diphosphate + an uncharged tRNA <=> a tRNA precursor with a short 3' extension + phosphate in the intracellular. MNXR38000_i (EC 2.7.7.56), encoded by MetaCyc_GHHD_3929_MONOMER.
- a tRNA precursor with a 5' extension and a long 3' trailer <=> a tRNA precursor with a 5' extension + a nucleoside monophosphate in the intracellular. MNXR37944_i (EC 3.1.13.1), encoded by MetaCyc_GHHD_1090_MONOMER.
- ribonucleoside diphosphate + a tRNA precursor with a 5' extension <=> a tRNA precursor with a 5' extension and a short 3' extension + phosphate in the intracellular. MNXR37999_i (EC 2.7.7.56), encoded by MetaCyc_GHHD_3929_MONOMER.
- a polycistronic tRNA precursor <=> a tRNA precursor with a 5' extension and a short 3' extension + a polycistronic tRNA precursor in the intracellular. MNXR24313_i (EC 3.1.26.12), no gene assigned.
- a tRNA precursor with a 5' extension and a long 3' trailer <=> a tRNA precursor with a 5' extension and a short 3' extension + a nucleoside monophosphate in the intracellular. MNXR37998_i (EC 3.1.13.1), encoded by MetaCyc_GHHD_3380_MONOMER.
- H2O + ribonucleoside triphosphate <=> H(+) + diphosphate(3-) + a nucleoside monophosphate in the intracellular. MNXR36946_i (EC 3.6.1.19), encoded by MetaCyc_GHHD_3928_MONOMER.
- H2O + a dinucleotide (nucleic acid) <=> 2 H(+) + 2 a nucleoside monophosphate in the intracellular. MNXR62054_i (EC 3.6.1.9), encoded by MetaCyc_GHHD_1661_MONOMER.
- H2O + single-stranded DNA <=> a single-stranded oligodeoxyribonucleotide + a nucleoside monophosphate in the intracellular. MNXR61637_i (EC 3.1.11.6), encoded by MetaCyc_GHHD_1108_MONOMER or MetaCyc_GHHD_1109_MONOMER.
- H(+) + 2 phosphate <=> diphosphate(3-) + H2O in the intracellular. diphosphate phosphohydrolase (EC 3.6.1.1), encoded by MetaCyc_GHHD_4580_MONOMER or MetaCyc_GHHD_4898_MONOMER.
- 2 diphosphate(3-) + c-di-GMP(2-) <=> 2 GTP in the intracellular. GTP:GTP guanylyltransferase (EC 2.7.7.65), encoded by MetaCyc_GHHD_1351_MONOMER or MetaCyc_GHHD_3623_MONOMER.
- a biotinylated [BCCP monomer] + diphosphate(3-) + AMP <=> a [biotin-carboxyl-carrier protein monomer] + ATP + biotin in the intracellular. MNXR20176_i (EC 6.3.4.15), encoded by MetaCyc_GHHD_4194_MONOMER.
- diphosphate(3-) + AMP + 3-[(3aS,4S,7aS)-7a-methyl-1,5-dioxo-octahydro-1H-inden-4-yl]propanoyl-CoA <=> CoA + ATP + 9,17-dioxo-1,2,3,4,10,19-hexanorandrostan-5-oate in the intracellular. MNXR22341_i (EC 6.2.1.3), encoded by MetaCyc_GHHD_4691_MONOMER.
- H(+) + diphosphate(3-) + GTP <=> H(+) + guanosine 3'-diphosphate 5'-triphosphate + H2O in the intracellular. MNXR63945_i (EC 3.1.7.2), encoded by MetaCyc_GHHD_2160_MONOMER.
- diphosphate(3-) + AMP + acetoacetyl-CoA <=> CoA + acetoacetate + ATP in the intracellular. MNXR61848_i (EC 6.2.1.16), encoded by MetaCyc_GHHD_4080_MONOMER.
- acetoacetate + succinyl-CoA <=> succinate(2-) + acetoacetyl-CoA in the intracellular. MNXR64155_i (EC 2.8.3.5), encoded by MetaCyc_GHHD_2390_MONOMER or MetaCyc_GHHD_2391_MONOMER.
- H(+) + NADPH + acetoacetyl-CoA <=> (R)-3-hydroxybutanoyl-CoA(4-) + NADP(+) in the intracellular. MNXR63284_i (EC 1.1.1.36), encoded by MetaCyc_GHHD_3532_MONOMER.
- H(+) + NADPH + 2,5-didehydro-D-gluconate <=> NADP(+) + 2-dehydro-D-gluconate in the intracellular. 2-dehydro-D-gluconate:NADP+ 2-oxidoreductase (EC 1.1.1.274), encoded by MetaCyc_GHHD_1618_MONOMER.
- a (1'-hydroxy-3',5'-dioxo-2'-(3''-oxobutanoyl)cyclohexyl)-3,5-dioxohexanethioate-[PKS-acp] + NADPH <=> a (1',5'-dihydroxy-3'-oxo-2'-(3''-oxobutanoyl)cyclohexyl)-3,5-dioxohexanethioate-[PKS-acp] + NADP(+) in the intracellular. MNXR24381_i (EC 1.3.1.-), encoded by MetaCyc_GHHD_34_MONOMER or MetaCyc_GHHD_756_MONOMER or MetaCyc_GHHD_2328_MONOMER or MetaCyc_GHHD_2721_MONOMER or MetaCyc_GHHD_2780_MONOMER or MetaCyc_GHHD_3141_MONOMER or MetaCyc_GHHD_3503_MONOMER or MetaCyc_GHHD_3577_MONOMER.
- a (1',5'-dihydroxy-3'-oxo-2'-(3''-oxobutanoyl)cyclohexyl)-3,5-dioxohexanethioate-[PKS-acp] <=> a (3'-hydroxy-2'-(3''-oxobutanoyl)phenyl)-3,5-dioxohexanethioate-[PKS-acp] + 2 H2O in the intracellular. MNXR24382_i (EC 4.2.1.-), no gene assigned.
- H2O + a polyketide synthase containing an [acp] domain + 4-(3'-acetyl-5'-hydroxy-4'-oxo-1',4'-dihydronapthalen-2'-yl)-3-oxobutanoate <=> a (3'-hydroxy-2'-(3''-oxobutanoyl)phenyl)-3,5-dioxohexanethioate-[PKS-acp] in the intracellular. MNXR24383_i (EC 4.-.-.-), no gene assigned.
- H(+) + aldehyde + NADPH <=> NADP(+) + a primary alcohol in the intracellular. primary_alcohol:NADP+ oxidoreductase (EC 1.1.1.2, 1.1.1.71), encoded by MetaCyc_GHHD_2059_MONOMER.
- a primary alcohol + phosphate <=> phosphate monoester (0) + H2O in the intracellular. phosphate-monoester phosphohydrolase (EC 3.1.3.1, 3.1.3.2), encoded by MetaCyc_GHHD_1806_MONOMER or MetaCyc_GHHD_2942_MONOMER.
- H2O + glycerol 1-phosphodiester <=> H(+) + sn-glycerol 3-phosphate(2-) + a primary alcohol in the intracellular. Glycerophosphodiester glycerophosphohydrolase (EC 3.1.4.46), encoded by MetaCyc_GHHD_182_MONOMER or MetaCyc_GHHD_205_MONOMER or MetaCyc_GHHD_2421_MONOMER or MetaCyc_GHHD_4178_MONOMER.
- H2O + an oxidized flavoprotein + a primary alcohol <=> a reduced flavoprotein + A + dioxygen in the intracellular. alkane,reduced-flavoprotein:oxygen oxidoreductase (RH-hydroxylating) (EC 1.14.14.1), encoded by MetaCyc_GHHD_1455_MONOMER or MetaCyc_GHHD_1611_MONOMER or MetaCyc_GHHD_2482_MONOMER or MetaCyc_GHHD_2629_MONOMER or MetaCyc_GHHD_2630_MONOMER or MetaCyc_GHHD_2840_MONOMER or MetaCyc_GHHD_3446_MONOMER or MetaCyc_GHHD_3661_MONOMER or MetaCyc_GHHD_3712_MONOMER or MetaCyc_GHHD_3717_MONOMER or MetaCyc_GHHD_3784_MONOMER or MetaCyc_GHHD_3835_MONOMER or MetaCyc_GHHD_3870_MONOMER.
- H2O + octan-1-ol + an oxidized rubredoxin <=> dioxygen + octane + a reduced rubredoxin in the intracellular. Octane,reduced-rubredoxin:oxygen 1-oxidoreductase (EC 1.14.15.3), encoded by MetaCyc_GHHD_570_MONOMER.
- H(+) + urate + H2O + dioxygen <=> 5-hydroxyisouric acid + hydrogen peroxide in the intracellular. MNXR26467_i (EC 1.7.3.3), no gene assigned.
- 2 H(+) + 2 superoxide <=> hydrogen peroxide + dioxygen in the intracellular. superoxide:superoxide oxidoreductase (EC 1.15.1.1), encoded by MetaCyc_GHHD_743_MONOMER or MetaCyc_GHHD_3748_MONOMER.
- hydrogen peroxide + a 2-oxocarboxylate <=> a (2S)-2-hydroxycarboxylate + dioxygen in the intracellular. (S)-2-Hydroxy-acid:oxygen 2-oxidoreductase (EC 1.1.3.15), encoded by MetaCyc_GHHD_2408_MONOMER.
- dioxygen + Cl(-) <=> chlorite in the intracellular. chloride:oxygen oxidoreductase (EC 1.13.11.49), encoded by MetaCyc_GHHD_1803_MONOMER.
- 2 Fe(2+) + 2 dioxygen <=> 2 Fe(3+) + 2 superoxide in the intracellular. MNXR22215_i, no gene assigned.
- H(+) + Fe(2+) + hydrogen peroxide <=> Fe(3+) + H2O + hydroxyl in the intracellular. MNXR62621_i, no gene assigned.
- H(+) + 8-oxo-dGTP <=> dGTP(3-) + hydroxyl in the intracellular. MNXR62372_i, no gene assigned.
- H(+) + 8-oxo-GTP <=> GTP + hydroxyl in the intracellular. MNXR62371_i, no gene assigned.
- H2O + dGTP(3-) + an oxidized flavodoxin <=> a reduced flavodoxin + GTP in the intracellular. MNXR24366_i, no gene assigned.
- H2O + dCTP(3-) + an oxidized flavodoxin <=> a reduced flavodoxin + CTP(3-) in the intracellular. MNXR24363_i, no gene assigned.
- H2O + an oxidized flavodoxin + dUTP(3-) <=> UTP (3-) + a reduced flavodoxin in the intracellular. MNXR24364_i, no gene assigned.
- 7-oxoheptanoyl-[acyl-carrier-protein]: + an oxidized flavodoxin + H2O <=> a pimelyl-[acp] + a reduced flavodoxin + H(+) in the intracellular. RXN-13837, no gene assigned.
- acyl-[acyl-carrier protein] + 2 a reduced flavodoxin + 3 dioxygen <=> a pimelyl-[acp] + an n-alkanal + 2 an oxidized flavodoxin + 3 H2O + H(+) in the intracellular. RXN-13834, no gene assigned.
- a 7,8-dihydroxy-long-chain acyl-[acp]: + dioxygen + a reduced flavodoxin <=> 7-oxoheptanoyl-[acyl-carrier-protein]: + an n-alkanal + 2 H2O + an oxidized flavodoxin in the intracellular. RXN-13991, no gene assigned.
- a 7-hydroxy-long-chain acyl-[acp]: + a reduced flavodoxin + dioxygen <=> a 7,8-dihydroxy-long-chain acyl-[acp]: + an oxidized flavodoxin + H2O in the intracellular. RXN-13836, no gene assigned.
- acyl-[acyl-carrier protein] + a reduced flavodoxin + dioxygen <=> a 7-hydroxy-long-chain acyl-[acp]: + an oxidized flavodoxin + H2O in the intracellular. RXN-13835, no gene assigned.
- H2O + dATP + an oxidized flavodoxin <=> ATP + a reduced flavodoxin in the intracellular. MNXR24365_i, no gene assigned.
- diphosphate(3-) + a uridylylated PII protein <=> a PII protein + UTP (3-) in the intracellular. MNXR24870_i (EC 2.7.7.59), encoded by MetaCyc_GHHD_3481_MONOMER.
- H(+) + a 1,2-diacylglycerol-3-phosphate + CTP(3-) <=> diphosphate(3-) + a CDP-2,3,4-saturated-diacylglycerol in the intracellular. MNXR63932_i (EC 2.7.7.41), encoded by MetaCyc_GHHD_3462_MONOMER.
- ATP + messenger RNA <=> diphosphate(3-) + messenger RNA in the intracellular. MNXR62071_i (EC 2.7.7.19), encoded by MetaCyc_GHHD_5044_MONOMER.
- H(+) + canavaninosuccinate + diphosphate(3-) + AMP <=> O-ureidohomoserine + ATP + L-aspartate(1-) in the intracellular. MNXR20784_i (EC 6.3.4.5), encoded by MetaCyc_GHHD_2201_MONOMER.
- carbamoyl phosphate(2-) + L-canaline <=> O-ureidohomoserine + phosphate in the intracellular. MNXR23556_i (EC 2.1.3.-), encoded by MetaCyc_GHHD_2199_MONOMER.
- H(+) + succinate(2-) + Iminoaspartate <=> L-aspartate(1-) + fumarate(2-) in the intracellular. MNXR55084_i (EC 1.4.3.-, 1.4.3.16), encoded by MetaCyc_GHHD_4555_MONOMER.
- L-canavanine + fumarate(2-) <=> canavaninosuccinate in the intracellular. MNXR22505_i (EC 4.3.2.1), encoded by MetaCyc_GHHD_2202_MONOMER.
- diphosphate(3-) + AMP + a 2,3,4-saturated fatty acyl CoA <=> CoA + ATP + a 2,3,4-saturated fatty acid in the intracellular. MNXR61858_i (EC 6.2.1.3), encoded by MetaCyc_GHHD_2755_MONOMER.
- H2O + a 2,3,4-saturated fatty acyl CoA <=> H(+) + CoA + a 2,3,4-saturated fatty acid in the intracellular. MNXR64197_i (EC 3.1.2.2), no gene assigned.
- Dimethylallyl diphosphate + polynucleotide <=> diphosphate(3-) + a tRNA containing N6-dimethylallyladenosine in the intracellular. MNXR63935_i (EC 2.5.1.75), encoded by MetaCyc_GHHD_3338_MONOMER.
- a carboxy-adenylated small subunit of molybdopterin synthase + diphosphate(3-) <=> a small subunit of molybdopterin synthase + ATP in the intracellular. MNXR21418_i (EC 2.7.7.80), no gene assigned.
- H(+) + ATP + molybdopterin(3-) <=> diphosphate(3-) + adenylyl-molybdopterin in the intracellular. MNXR63502_i (EC 2.7.7.75), no gene assigned.
- H(+) + molybdic acid + adenylyl-molybdopterin <=> 3 H(+) + AMP + H2O + MoO2-molybdopterin cofactor in the intracellular. adenylyl-molybdopterin:molybdate molybdate transferase (AMP-forming) (EC 2.10.1.1), encoded by MetaCyc_GHHD_929_MONOMER.
- diphosphate(3-) + RNA <=> RNA + ribonucleoside triphosphate in the intracellular. MNXR14612_i (EC 2.7.7.48, 2.7.7.6), encoded by MetaCyc_GHHD_1606_MONOMER or MetaCyc_GHHD_4356_MONOMER or MetaCyc_GHHD_4403_MONOMER or MetaCyc_GHHD_4404_MONOMER.
- RNA + ribonucleoside diphosphate <=> RNA + phosphate in the intracellular. MNXR17217_i (EC 2.7.7.56, 2.7.7.8), encoded by MetaCyc_GHHD_3929_MONOMER or MetaCyc_GHHD_3380_MONOMER.
- H(+) + ATP + ribonucleoside diphosphate <=> ribonucleoside triphosphate + ADP in the intracellular. ATP:nucleoside-diphosphate phosphotransferase (EC 2.7.4.6), encoded by MetaCyc_GHHD_1564_MONOMER.
- ATP + a glutamine synthase <=> diphosphate(3-) + adenylyl-glutamine synthase in the intracellular. MNXR20434_i (EC 2.7.7.42), encoded by MetaCyc_GHHD_3159_MONOMER.
- diphosphate(3-) + AMP + MONOMER0-4166 + phosphate <=> carbamoyl phosphate(2-) + EG10487-MONOMER + ATP in the intracellular. MNXR24304_i (EC 2.1.3.-), encoded by MetaCyc_GHHD_4656_MONOMER.
- diphosphate(3-) + AMP + octanoyl-CoA(4-) <=> CoA + ATP + octanoate in the intracellular. MNXR2041_i (EC 6.2.1.2, 6.2.1.3), no gene assigned.
- 2 H(+) + 2-Methyl-4-amino-5-hydroxymethylpyrimidine diphosphate + 2-(2-carboxy-4-methylthiazol-5-yl)ethyl phosphate <=> diphosphate(3-) + CO(2) + thiamine(1+) monophosphate(2-) in the intracellular. MNXR62640_i (EC 2.5.1.3), encoded by MetaCyc_GHHD_3084_MONOMER.
- 8 CoA + 8 CO(2) + octaketide <=> a polyketide synthase containing an [acp] domain + 8 malonyl-CoA in the intracellular. MNXR63992_i (EC 2.3.1.-), no gene assigned.
- a biotinylated [BCCP dimer] + malonyl-CoA <=> a carboxylated-biotinylated [BCCP dimer] + acetyl-CoA(4-) in the intracellular. MNXR63875_i (EC 6.4.1.2), no gene assigned.
- CoA + 3-oxo-5,6-dehydrosuberyl-CoA <=> acetyl-CoA(4-) + 2,3-dehydroadipyl-CoA in the intracellular. MNXR63950_i (EC 2.3.1.16, 2.3.1.n11), encoded by MetaCyc_GHHD_1495_MONOMER.
- H2O + 2,3-dehydroadipyl-CoA <=> 3-hydroxyadipyl-CoA in the intracellular. MNXR63951_i (EC 4.2.1.17), encoded by MetaCyc_GHHD_339_MONOMER or MetaCyc_GHHD_588_MONOMER or MetaCyc_GHHD_784_MONOMER or MetaCyc_GHHD_1166_MONOMER or MetaCyc_GHHD_1248_MONOMER or MetaCyc_GHHD_2287_MONOMER or MetaCyc_GHHD_2419_MONOMER or MetaCyc_GHHD_2544_MONOMER or MetaCyc_GHHD_2634_MONOMER or MetaCyc_GHHD_2750_MONOMER or MetaCyc_GHHD_2753_MONOMER or MetaCyc_GHHD_2773_MONOMER or MetaCyc_GHHD_2861_MONOMER or MetaCyc_GHHD_3000_MONOMER or MetaCyc_GHHD_3512_MONOMER or MetaCyc_GHHD_3732_MONOMER or MetaCyc_GHHD_4050_MONOMER or MetaCyc_GHHD_4686_MONOMER or MetaCyc_GHHD_4690_MONOMER or MetaCyc_GHHD_4805_MONOMER or MetaCyc_GHHD_1497_MONOMER or MetaCyc_GHHD_2777_MONOMER.
- 3 H(+) + acetyl-CoA(4-) + 3-hydroxyadipyl-CoA <=> CoA + 2-[(1R,6S)-1,6-dihydroxycyclohexa-2,4-dien-1-yl]acetyl-coA + 2 H2O in the intracellular. MNXR55229_i, encoded by MetaCyc_GHHD_339_MONOMER or MetaCyc_GHHD_588_MONOMER or MetaCyc_GHHD_784_MONOMER or MetaCyc_GHHD_1166_MONOMER or MetaCyc_GHHD_1248_MONOMER or MetaCyc_GHHD_2287_MONOMER or MetaCyc_GHHD_2419_MONOMER or MetaCyc_GHHD_2544_MONOMER or MetaCyc_GHHD_2634_MONOMER or MetaCyc_GHHD_2750_MONOMER or MetaCyc_GHHD_2753_MONOMER or MetaCyc_GHHD_2773_MONOMER or MetaCyc_GHHD_2861_MONOMER or MetaCyc_GHHD_3000_MONOMER or MetaCyc_GHHD_3512_MONOMER or MetaCyc_GHHD_3732_MONOMER or MetaCyc_GHHD_4050_MONOMER or MetaCyc_GHHD_4686_MONOMER or MetaCyc_GHHD_4690_MONOMER or MetaCyc_GHHD_4805_MONOMER.
- CoA + 3-oxoadipyl-CoA(5-) <=> acetyl-CoA(4-) + succinyl-CoA in the intracellular. MNXR63213_i (EC 2.3.1.174), encoded by MetaCyc_GHHD_1495_MONOMER.
- H(+) + CoA + succinate(2-) + GTP <=> GDP(2-) + phosphate + succinyl-CoA in the intracellular. MNXR64188_i (EC 6.2.1.4), encoded by MetaCyc_GHHD_4286_MONOMER.
- (R)-methylmalonyl-CoA <=> succinyl-CoA in the intracellular. MNXR62033_i (EC 5.4.99.2), encoded by MetaCyc_GHHD_1048_MONOMER or MetaCyc_GHHD_2552_MONOMER or MetaCyc_GHHD_2553_MONOMER.
- 3-oxo monocarboxylic acid + succinyl-CoA <=> 3-oxo-fatty acyl-CoA(4-) + succinate(2-) in the intracellular. MNXR61630_i (EC 2.8.3.5), encoded by MetaCyc_GHHD_2390_MONOMER or MetaCyc_GHHD_2391_MONOMER.
- CoA + 3-oxo-fatty acyl-CoA(4-) <=> acetyl-CoA(4-) + a 2,3,4-saturated fatty acyl CoA in the intracellular. MNXR61995_i (EC 2.3.1.16), encoded by MetaCyc_GHHD_1065_MONOMER or MetaCyc_GHHD_1495_MONOMER or MetaCyc_GHHD_1797_MONOMER or MetaCyc_GHHD_3554_MONOMER or MetaCyc_GHHD_3715_MONOMER or MetaCyc_GHHD_4688_MONOMER.
- an oxidized electron-transfer flavoprotein + a 2,3,4-saturated fatty acyl CoA <=> a reduced electron-transfer flavoprotein + a trans-2-enoyl-CoA in the intracellular. MNXR61857_i (EC 1.3.8.-), encoded by MetaCyc_GHHD_1475_MONOMER.
- crotonoyl-CoA(4-) + a reduced electron-transfer flavoprotein <=> an oxidized electron-transfer flavoprotein + butanoyl-CoA in the intracellular. MNXR20180_i (EC 1.3.8.1), no gene assigned.
- an oxidized electron-transfer flavoprotein + 2-methylbutanoyl-CoA <=> a reduced electron-transfer flavoprotein + 2-methylbut-2-enoyl-CoA in the intracellular. MNXR36760_i (EC 1.3.8.5), no gene assigned.
- an oxidized electron-transfer flavoprotein + isovaleryl-CoA <=> a reduced electron-transfer flavoprotein + 3-methylcrotonyl-CoA in the intracellular. MNXR63858_i (EC 1.3.8.4), no gene assigned.
- an oxidized electron-transfer flavoprotein + decanoyl-CoA <=> a reduced electron-transfer flavoprotein + trans-dec-2-enoyl-CoA in the intracellular. MNXR63112_i (EC 1.3.8.7), encoded by MetaCyc_GHHD_1475_MONOMER.
- an oxidized electron-transfer flavoprotein + a medium-chain 2,3,4-saturated fatty acyl CoA <=> a reduced electron-transfer flavoprotein + a medium-chain trans-2,3-dehydroacyl-CoA in the intracellular. MNXR62459_i (EC 1.3.8.7), encoded by MetaCyc_GHHD_1475_MONOMER.
- H2O + an oxidized electron-transfer flavoprotein + sarcosine <=> a reduced electron-transfer flavoprotein + glycine + formaldehyde in the intracellular. MNXR24757_i (EC 1.5.8.3), no gene assigned.
- formaldehyde + mycothiol <=> S-(hydroxymethyl)mycothiol in the intracellular. MNXR22760_i (EC 1.1.1.306), no gene assigned.
- H(+) + NADH(2-) + S-formylmycothiol <=> S-(hydroxymethyl)mycothiol + NAD(+) in the intracellular. S-(hydroxymethyl)mycothiol:NAD+ oxidoreductase (EC 1.1.1.306), encoded by MetaCyc_GHHD_2501_MONOMER.
- H(+) + NADH(2-) + 3,22-dioxochol-4-en-24-oyl-CoA <=> NAD(+) + 22-hydroxy-3-oxochol-4-en-24-oyl-CoA in the intracellular. MNXR22324_i (EC 1.1.1.35), encoded by MetaCyc_GHHD_1796_MONOMER.
- H(+) + NADH(2-) + isobutyryl-CoA <=> CoA + isobutyraldehyde + NAD(+) in the intracellular. MNXR63156_i (EC 1.2.1.10), encoded by MetaCyc_GHHD_544_MONOMER or MetaCyc_GHHD_3530_MONOMER.
- H(+) + NADH(2-) + 2-methylacetoacetyl-CoA(4-) <=> 2-methyl-3-hydroxybutyryl-CoA + NAD(+) in the intracellular. MNXR61443_i (EC 1.1.1.178), encoded by MetaCyc_GHHD_587_MONOMER.
- H2O + 2-methylbut-2-enoyl-CoA <=> 2-methyl-3-hydroxybutyryl-CoA in the intracellular. MNXR64201_i (EC 4.2.1.17), encoded by MetaCyc_GHHD_339_MONOMER or MetaCyc_GHHD_588_MONOMER or MetaCyc_GHHD_784_MONOMER or MetaCyc_GHHD_1166_MONOMER or MetaCyc_GHHD_1248_MONOMER or MetaCyc_GHHD_2287_MONOMER or MetaCyc_GHHD_2419_MONOMER or MetaCyc_GHHD_2544_MONOMER or MetaCyc_GHHD_2634_MONOMER or MetaCyc_GHHD_2750_MONOMER or MetaCyc_GHHD_2753_MONOMER or MetaCyc_GHHD_2773_MONOMER or MetaCyc_GHHD_2861_MONOMER or MetaCyc_GHHD_3000_MONOMER or MetaCyc_GHHD_3512_MONOMER or MetaCyc_GHHD_3732_MONOMER or MetaCyc_GHHD_4050_MONOMER or MetaCyc_GHHD_4686_MONOMER or MetaCyc_GHHD_4690_MONOMER or MetaCyc_GHHD_4805_MONOMER or MetaCyc_GHHD_1497_MONOMER or MetaCyc_GHHD_2777_MONOMER.
- H(+) + NADH(2-) + 4-hydroxybenzoyl-acetyl-CoA <=> 3-(4-hydroxyphenyl)-3-hydroxy-propionyl-CoA + NAD(+) in the intracellular. MNXR21331_i (EC 1.1.1.35), encoded by MetaCyc_GHHD_1796_MONOMER.
- H2O + 4-coumaroyl-CoA <=> 3-(4-hydroxyphenyl)-3-hydroxy-propionyl-CoA in the intracellular. MNXR21330_i (EC 4.2.1.17), encoded by MetaCyc_GHHD_339_MONOMER or MetaCyc_GHHD_588_MONOMER or MetaCyc_GHHD_784_MONOMER or MetaCyc_GHHD_1166_MONOMER or MetaCyc_GHHD_1248_MONOMER or MetaCyc_GHHD_2287_MONOMER or MetaCyc_GHHD_2419_MONOMER or MetaCyc_GHHD_2544_MONOMER or MetaCyc_GHHD_2634_MONOMER or MetaCyc_GHHD_2750_MONOMER or MetaCyc_GHHD_2753_MONOMER or MetaCyc_GHHD_2773_MONOMER or MetaCyc_GHHD_2861_MONOMER or MetaCyc_GHHD_3000_MONOMER or MetaCyc_GHHD_3512_MONOMER or MetaCyc_GHHD_3732_MONOMER or MetaCyc_GHHD_4050_MONOMER or MetaCyc_GHHD_4686_MONOMER or MetaCyc_GHHD_4690_MONOMER or MetaCyc_GHHD_4805_MONOMER or MetaCyc_GHHD_1497_MONOMER or MetaCyc_GHHD_2777_MONOMER.
- CoA + (S)-3-methyl-2-oxovalerate + NAD(+) <=> NADH(2-) + CO(2) + 2-methylbutanoyl-CoA in the intracellular. (S)-3-methyl-2-oxopentanoate:NAD+ 2-oxidoreductase (CoA-methylbutanoylating) (EC 1.2.1.-, 1.2.1.25), encoded by MetaCyc_GHHD_336_MONOMER.
- 2-methylbutanoyl-CoA + an [apo BCAA dehydrogenase E2 protein] N6-dihydrolipoyl-L-lysine <=> [lipoamide acyltransferase] N6-S-[2-methylbutanoyl]dihydrolipoyl-L-lysine + CoA in the intracellular. MNXR37192_i (EC 2.3.1.168), no gene assigned.
- (S)-3-methyl-2-oxovalerate + an [apo BCAA dehydrogenase E2 protein] N6-lipoyl-L-lysine <=> [lipoamide acyltransferase] N6-S-[2-methylbutanoyl]dihydrolipoyl-L-lysine + CO(2) in the intracellular. MNXR20554_i (EC 1.2.4.4), no gene assigned.
- H(+) + a 2(R)-hydroperoxy fatty acid <=> CO(2) + H2O + fatty aldehyde in the intracellular. MNXR63219_i, no gene assigned.
- 2 H(+) + L-2-amino-3-oxobutanoate <=> ammonioacetone + CO(2) in the intracellular. R03758 (EC 1.1.1.103), no gene assigned.
- CoA + 4-methyl-2-oxopentanoate + NAD(+) <=> NADH(2-) + CO(2) + isovaleryl-CoA in the intracellular. MNXR61624_i (EC 1.2.1.-), encoded by MetaCyc_GHHD_3878_MONOMER.
- H(+) + pyruvate + a [pyruvate dehydrogenase E2 protein] N6-lipoyl-L-lysine <=> CO(2) + a [pyruvate dehydrogenase E2 protein] N6-S-acetyldihydrolipoyl-L-lysine in the intracellular. MNXR24112_i (EC 1.2.4.1), encoded by MetaCyc_GHHD_335_MONOMER.
- Thiamine diphosphate + a [pyruvate dehydrogenase E2 protein] N6-S-acetyldihydrolipoyl-L-lysine <=> a [pyruvate dehydrogenase E2 protein] N6-lipoyl-L-lysine + 2-Hydroxyethyl-ThPP in the intracellular. MNXR62612_i, encoded by MetaCyc_GHHD_335_MONOMER.
- H(+) + NADH(2-) + a [pyruvate dehydrogenase E2 protein] N6-lipoyl-L-lysine <=> a [pyruvate dehydrogenase E2 protein] N6-dihydrolipoyl-L-lysine + NAD(+) in the intracellular. MNXR24110_i (EC 1.8.1.4), encoded by MetaCyc_GHHD_3146_MONOMER or MetaCyc_GHHD_3878_MONOMER.
- CoA + a [pyruvate dehydrogenase E2 protein] N6-S-acetyldihydrolipoyl-L-lysine <=> a [pyruvate dehydrogenase E2 protein] N6-dihydrolipoyl-L-lysine + acetyl-CoA(4-) in the intracellular. MNXR24111_i (EC 2.3.1.12), no gene assigned.
- H2O + 3-[(3aS,4S,5R,7aS)-5-hydroxy-7a-methyl-1-oxo-octahydro-1H-inden-4-yl]-3-oxopropanoyl-CoA <=> H(+) + 3-[(3aS,4S,5R,7aS)-5-hydroxy-7a-methyl-1-oxo-octahydro-1H-indene-4-carboxylate + acetyl-CoA(4-) in the intracellular. MNXR22346_i (EC 3.1.2.-), no gene assigned.
- CoA + 3-oxodecanoyl-CoA <=> acetyl-CoA(4-) + octanoyl-CoA(4-) in the intracellular. MNXR63113_i (EC 2.3.1.16), no gene assigned.
- CoA + 4-hydroxybenzoyl-acetyl-CoA <=> acetyl-CoA(4-) + 4-hydroxybenzoyl-CoA(4-) in the intracellular. MNXR21332_i (EC 2.3.1.16), encoded by MetaCyc_GHHD_1065_MONOMER or MetaCyc_GHHD_1495_MONOMER or MetaCyc_GHHD_1797_MONOMER or MetaCyc_GHHD_3554_MONOMER or MetaCyc_GHHD_3715_MONOMER or MetaCyc_GHHD_4688_MONOMER.
- CoA + 3-oxohexanoyl-CoA <=> acetyl-CoA(4-) + butanoyl-CoA in the intracellular. MNXR62627_i (EC 2.3.1.16), no gene assigned.
- CoA + 3,22-dioxochol-4-en-24-oyl-CoA <=> acetyl-CoA(4-) + 3-oxo-23,24-bisnorchol-4-en-22-oyl-CoA in the intracellular. MNXR22325_i (EC 2.3.1.16), encoded by MetaCyc_GHHD_1065_MONOMER or MetaCyc_GHHD_1495_MONOMER or MetaCyc_GHHD_1797_MONOMER or MetaCyc_GHHD_3554_MONOMER or MetaCyc_GHHD_3715_MONOMER or MetaCyc_GHHD_4688_MONOMER.
- (R)-carnitine + acetyl-CoA(4-) <=> O-acetylcarnitine + CoA in the intracellular. MNXR1304_i (EC 2.3.1.7), encoded by MetaCyc_GHHD_1966_MONOMER.
- H(+) + NADH(2-) + 3-oxohexanoyl-CoA <=> (S)-3-hydroxyhexanoyl-CoA + NAD(+) in the intracellular. MNXR62629_i (EC 1.1.1.35), encoded by MetaCyc_GHHD_1796_MONOMER.
- H(+) + NADH(2-) + 3-oxodecanoyl-CoA <=> (S)-3-hydroxydecanoyl-CoA + NAD(+) in the intracellular. MNXR62610_i (EC 1.1.1.35), encoded by MetaCyc_GHHD_1796_MONOMER.
- H(+) + NADH(2-) + 3-[(3aS,4S,5R,7aS)-5-hydroxy-7a-methyl-1-oxo-octahydro-1H-inden-4-yl]-3-oxopropanoyl-CoA <=> NAD(+) + 3-[(3aS,4S,5R,7aS)-5-hydroxy-7a-methyl-1-oxo-octahydro-1H-inden-4-yl]-3-hydroxypropanoyl-CoA in the intracellular. MNXR22345_i (EC 1.1.1.35), encoded by MetaCyc_GHHD_1796_MONOMER.
- H2O + (2E)-3-[(3aS,4S,5R,7aS)-5-hydroxy-7a-methyl-1-oxo-octahydro-1H-inden-4-yl]prop-2-enoyl-CoA <=> 3-[(3aS,4S,5R,7aS)-5-hydroxy-7a-methyl-1-oxo-octahydro-1H-inden-4-yl]-3-hydroxypropanoyl-CoA in the intracellular. MNXR22344_i (EC 4.2.1.-), no gene assigned.
- H(+) + NADH(2-) + 3,24-dioxocholest-4-en-26-oyl-CoA <=> NAD(+) + 24-hydroxy-3-oxocholest-4-en-26-oyl-CoA in the intracellular. MNXR22320_i (EC 1.1.1.35), encoded by MetaCyc_GHHD_1796_MONOMER.
- H(+) + NADH(2-) + 3-oxo-fatty acyl-CoA(4-) <=> a (3S)-3-hydroxyacyl-CoA + NAD(+) in the intracellular. MNXR61444_i (EC 1.1.1.211, 1.1.1.35), encoded by MetaCyc_GHHD_1796_MONOMER.
- H2O + a trans-2-enoyl-CoA <=> a (3S)-3-hydroxyacyl-CoA in the intracellular. MNXR20333_i (EC 4.2.1.17, 4.2.1.74), encoded by MetaCyc_GHHD_339_MONOMER or MetaCyc_GHHD_588_MONOMER or MetaCyc_GHHD_784_MONOMER or MetaCyc_GHHD_1166_MONOMER or MetaCyc_GHHD_1248_MONOMER or MetaCyc_GHHD_2287_MONOMER or MetaCyc_GHHD_2419_MONOMER or MetaCyc_GHHD_2544_MONOMER or MetaCyc_GHHD_2634_MONOMER or MetaCyc_GHHD_2750_MONOMER or MetaCyc_GHHD_2753_MONOMER or MetaCyc_GHHD_2773_MONOMER or MetaCyc_GHHD_2861_MONOMER or MetaCyc_GHHD_3000_MONOMER or MetaCyc_GHHD_3512_MONOMER or MetaCyc_GHHD_3732_MONOMER or MetaCyc_GHHD_4050_MONOMER or MetaCyc_GHHD_4686_MONOMER or MetaCyc_GHHD_4690_MONOMER or MetaCyc_GHHD_4805_MONOMER or MetaCyc_GHHD_1497_MONOMER or MetaCyc_GHHD_2777_MONOMER.
- a (3R)-3-hydroxyacyl-CoA <=> a (3S)-3-hydroxyacyl-CoA in the intracellular. MNXR20609_i (EC 5.1.2.3), encoded by MetaCyc_GHHD_1796_MONOMER.
- H(+) + NADH(2-) + bicarbonate + propanoyl-CoA <=> CoA + H2O + NAD(+) + (S)-methylmalonate semialdehyde in the intracellular. MNXR62331_i (EC 1.2.1.27), no gene assigned.
- (R)-methylmalonate-semialdehyde <=> (S)-methylmalonate semialdehyde in the intracellular. RXN-14056, no gene assigned.
- H(+) + NADH(2-) + a [2-oxoglutarate dehydrogenase E2 protein] N6-lipoyl-L-lysine <=> a [2-oxoglutarate dehydrogenase E2 protein] N6-dihydrolipoyl-L-lysine + NAD(+) in the intracellular. MNXR22917_i (EC 1.8.1.4), encoded by MetaCyc_GHHD_3146_MONOMER or MetaCyc_GHHD_3736_MONOMER or MetaCyc_GHHD_3878_MONOMER.
- H(+) + NADH(2-) + an [apo BCAA dehydrogenase E2 protein] N6-lipoyl-L-lysine <=> an [apo BCAA dehydrogenase E2 protein] N6-dihydrolipoyl-L-lysine + NAD(+) in the intracellular. MNXR22918_i (EC 1.8.1.4), encoded by MetaCyc_GHHD_3146_MONOMER or MetaCyc_GHHD_3878_MONOMER.